One subsystem of metaCycRxns (SysBioChalmers/RAVEN), a genome-scale metabolic model of an organism or community that the file does not name: 6 reactions.

reaction | equation | compartment | EC | gene rule | PMID
collagen proline hydroxylase | 2-Oxoglutarate + O2 + Procollagen L-proline => CO2 + CPD-6321 + Succinate | several | 1.14.11.2 | - | -
Procollagen-L-proline,2-oxoglutarate:oxygen oxidoreductase | 2-Oxoglutarate + O2 + Procollagen L-proline => CO2 + Procollagen trans-3-hydroxy-L-proline + Succinate | several | 1.14.11.7 | - | -
L-lysine-[procollagen],2-oxoglutarate:oxygen oxidoreductase (5-hydroxylating) | 2-Oxoglutarate + O2 + PROCOLLAGEN-L-LYSINE => CO2 + (5R)-5-hydroxy-L-lysine residue + Succinate | several | 1.14.11.4 | - | -
UDP galactose-collagen galactosyltransferase | UDP-D-galactopyranose + (5R)-5-hydroxy-L-lysine residue => (5R)-5-O-(beta-D-galactosyl)-5-hydroxy-L-lysine residue + H+ + UDP | several | 2.4.1.50 | - | -
UDP-glucose-collagenglucosyltransferase | UDP-glucose + (5R)-5-O-(beta-D-galactosyl)-5-hydroxy-L-lysine residue => 1,2-D-Glucosyl-5-D-(galactosyloxy)-L-lysine-procollagen + H+ + UDP | several | 2.4.1.66 | - | -
2-O-alpha-D-glucopyranosyl-5-O-alpha-D-galactopyranosylhydroxy-L-lysine glucohydrolase | 1,2-D-Glucosyl-5-D-(galactosyloxy)-L-lysine-procollagen + H2O => D-Glucose + (5R)-5-O-(beta-D-galactosyl)-5-hydroxy-L-lysine residue | several | 3.2.1.107 | - | -

Subsystem: procollagen hydroxylation and glycosylation